One subsystem of EMBL GEMs Rhizobium leguminosarum bv trifolii WSM1689, a genome-scale metabolic model of Rhizobium leguminosarum bv trifolii WSM1689: 3 reactions and 2 genes.
The model file names no subsystems; reactions are grouped by the subsystem or pathway that their identifiers have in BiGG, VMH, KEGG or MetaCyc, so a group may be only a fragment of its pathway.

1. Dihydropyrimidinase (5,6-dihydrouracil), EC 3.5.2.2
   5,6-dihydrouracil + H2O → H+ + N-Carbamoyl-beta-alanine  (cytosol)

2. B-ureidopropionase, EC 3.5.1.6
   2 H+ + H2O + N-Carbamoyl-beta-alanine → Beta-Alanine + CO2 + Ammonium  (cytosol)
   Genes: WP_025395672.1

3. Dihydrouracil dehydrogenase (NADP), EC 1.3.1.2
   5,6-dihydrouracil + NADP+ ⇌ H+ + NADPH + Uracil  (cytosol)
   Genes: WP_025395657.1

Subsystem: Pyrimidine catabolism